Metabolite Repair in an organism or community that the file does not name
Subsystem of SRR9274808.asm1 (Gibbons-Lab/2021_microbiome_course_data), a genome-scale metabolic model of an organism or community that the file does not name. It holds 8 reactions and 2 genes.
The model file names no subsystems; reactions are grouped by the subsystem or pathway that their identifiers have in BiGG, VMH, KEGG or MetaCyc, so a group may be only a fragment of its pathway.

- H2O + Nicotinamide adenine dinucleotide - reduced -> (R)-NADHX in the cytosol. NADH hydratase, encoded by k141_23_134 (can also be spontaneous).
- Adenosine 5'-(3-{5-[(2S)-5-carbamoyl-2-hydroxy-3,4-dihydropyridin-1-yl]-5-deoxy-?-D-ribofuranosyl} dihydrogen diphosphate) <-> (R)-NADHX in the cytosol. NADHX epimerase, encoded by k141_26_126.
- H2O + Nicotinamide adenine dinucleotide - reduced -> Adenosine 5'-(3-{5-[(2S)-5-carbamoyl-2-hydroxy-3,4-dihydropyridin-1-yl]-5-deoxy-?-D-ribofuranosyl} dihydrogen diphosphate) in the cytosol. NADH hydratase, encoded by k141_23_134 (can also be spontaneous).
- ADP + Adenosine 5'-(3-{5-[(2S)-5-carbamoyl-2-hydroxy-3,4-dihydropyridin-1-yl]-5-deoxy-?-D-ribofuranosyl} dihydrogen diphosphate) -> AMP + H+ + Nicotinamide adenine dinucleotide - reduced + Phosphate in the cytosol. NADHX dehydratase, encoded by k141_26_126.
- H2O + Nicotinamide adenine dinucleotide phosphate - reduced -> (R)-NADPHX in the cytosol. NADPH hydratase, encoded by k141_23_134 (can also be spontaneous).
- (R)-NADPHX <-> (S)-NADPHX in the cytosol. NADPHX epimerase, encoded by k141_26_126.
- ADP + (S)-NADPHX -> AMP + H+ + Nicotinamide adenine dinucleotide phosphate - reduced + Phosphate in the cytosol. NADPHX dehydratase, encoded by k141_26_126.
- H2O + Nicotinamide adenine dinucleotide phosphate - reduced -> (S)-NADPHX in the cytosol. NADPH hydratase, encoded by k141_23_134 (can also be spontaneous).

Genes: k141_23_134, k141_26_126